SRR9221901.asm1 (Gibbons-Lab/2021_microbiome_course_data): Pyrimidine catabolism
Organism: an organism or community that the file does not name
4 reactions and 3 genes.
The model file names no subsystems; reactions are grouped by the subsystem or pathway that their identifiers have in BiGG, VMH, KEGG or MetaCyc, so a group may be only a fragment of its pathway.

reaction | equation | compartment | EC | gene rule | PMID
Dihydropyrimidinase (dihydrothymine) | 5,6-Dihydrothymine + H2O → 3-Ureidoisobutyrate + H+ | cytosol | 3.5.2.2 | k141_67_12 | -
Dihydrouracil dehydrogenase (NADP) | 5,6-dihydrouracil + Nicotinamide adenine dinucleotide phosphate ⇌ H+ + Nicotinamide adenine dinucleotide phosphate - reduced + Uracil | cytosol | 1.3.1.2 | k141_25_23 or k141_67_9 | -
Dihydrothymin dehydrogenase (NADP) | 5,6-Dihydrothymine + Nicotinamide adenine dinucleotide phosphate ⇌ H+ + Nicotinamide adenine dinucleotide phosphate - reduced + Thymine | cytosol | 1.3.1.2 | k141_25_23 | -
B-ureidopropionase | N-Carbamoyl-beta-alanine + H2O + 2 H+ → Beta-Alanine + CO2 + Ammonium | cytosol | 3.5.1.6 | - | -

Genes: k141_67_12, k141_25_23, k141_67_9